Cardiolipin Biosynthesis CL(16:0/22:5(7Z,10Z,13Z,16Z,19Z)/18:2(9Z,12Z)/18:2(9Z,12Z)) (SMP0092890, PW093911)

Organism: Rattus norvegicus
Category: Metabolic

Summary
Cardiolipin (CL) is an important component of the inner mitochondrial membrane where it constitutes about 20% of the total lipid composition. It is essential for the optimal function of numerous enzymes that are involved in mitochondrial energy metabolism (Wikipedia). Cardiolipin biosynthesis occurs mainly in the mitochondria, but there also exists an alternative synthesis route for CDP-diacylglycerol that takes place in the endoplasmic reticulum. This second route may supplement this pathway. All membrane-localized enzymes are coloured dark green in the image. First, dihydroxyacetone phosphate (or glycerone phosphate) from glycolysis is used by the cytosolic enzyme glycerol-3-phosphate dehydrogenase [NAD(+)] to synthesize sn-glycerol 3-phosphate. Second, the mitochondrial outer membrane enzyme glycerol-3-phosphate acyltransferase esterifies an acyl-group to the sn-1 position of sn-glycerol 3-phosphate to form 1-acyl-sn-glycerol 3-phosphate (lysophosphatidic acid or LPA). Third, the enzyme 1-acyl-sn-glycerol-3-phosphate acyltransferase converts LPA into phosphatidic acid (PA or 1,2-diacyl-sn-glycerol 3-phosphate) by esterifying an acyl-group to the sn-2 position of the glycerol backbone. PA is then transferred to the inner mitochondrial membrane to continue cardiolipin synthesis. Fourth, magnesium-dependent phosphatidate cytidylyltransferase catalyzes the conversion of PA into CDP-diacylglycerol. Fifth, CDP-diacylglycerol--glycerol-3-phosphate 3-phosphatidyltransferase synthesizes phosphatidylglycerophosphate (PGP). Sixth, phosphatidylglycerophosphatase and protein-tyrosine phosphatase dephosphorylates PGP to form phosphatidylglycerol (PG). Last, cardiolipin synthase catalyzes the synthesis of cardiolipin by transferring a phosphatidyl group from a second CDP-diacylglycerol to PG. It requires a divalent metal cation cofactor.

Proteins
Phosphatidate cytidylyltransferase (Cds2, G3V8W2); Phosphatidylglycerophosphatase and protein-tyrosine phosphatase 1 (Ptpmt1, G3V7B6); CDP-diacylglycerol--glycerol-3-phosphate 3-phosphatidyltransferase (Pgs1, D4A5W8); Cardiolipin synthase (CMP-forming) (Crls1, Q5U2V5); Glycerol-3-phosphate dehydrogenase [NAD(+)] (Gpd1l, D3ZAP9); Glycerol-3-phosphate acyltransferase 2, mitochondrial (Gpat2, D3ZI76); 1-acylglycerol-3-phosphate O-acyltransferase 1

Metabolites
CDP-DG(16:0/22:5(7Z,10Z,13Z,16Z,19Z)); CDP-DG(18:2(9Z,12Z)/18:2(9Z,12Z)); CL(16:0/22:5(7Z,10Z,13Z,16Z,19Z)/18:2(9Z,12Z)/18:2(9Z,12Z)); Clupanodonoyl-CoA; Coenzyme A; Cytidine monophosphate; Cytidine triphosphate; Dihydroxyacetone phosphate; Glycerol 3-phosphate; Hydrogen Ion; LPA(16:0/0:0); NAD; NADH; PA(16:0/22:5(7Z,10Z,13Z,16Z,19Z)); PG(16:0/22:5(7Z,10Z,13Z,16Z,19Z)); PGP(16:0/22:5(7Z,10Z,13Z,16Z,19Z)); Palmityl-CoA; Phosphate; Pyrophosphate; Water

Reactions
1. NADH + Dihydroxyacetone phosphate + Hydrogen Ion => NAD + Glycerol 3-phosphate; catalyst: Glycerol-3-phosphate dehydrogenase [NAD(+)], cytoplasmic (Gpd1l)
2. Palmityl-CoA + Glycerol 3-phosphate => Coenzyme A + LPA(16:0/0:0); catalyst: Glycerol-3-phosphate acyltransferase 2, mitochondrial (Gpat2)
3. Clupanodonoyl-CoA + LPA(16:0/0:0) => Coenzyme A + PA(16:0/22:5(7Z,10Z,13Z,16Z,19Z)); catalyst: 1-acylglycerol-3-phosphate O-acyltransferase 1
4. Transport: PA(16:0/22:5(7Z,10Z,13Z,16Z,19Z)) [Mitochondrial Outer Membrane] => PA(16:0/22:5(7Z,10Z,13Z,16Z,19Z)) [Mitochondrial Inner Membrane]
5. PA(16:0/22:5(7Z,10Z,13Z,16Z,19Z)) + Cytidine triphosphate => CDP-DG(16:0/22:5(7Z,10Z,13Z,16Z,19Z)) + Pyrophosphate; catalyst: Phosphatidate cytidylyltransferase (Cds2); EC 2.7.7.41
6. CDP-DG(16:0/22:5(7Z,10Z,13Z,16Z,19Z)) + Glycerol 3-phosphate => Cytidine monophosphate + PGP(16:0/22:5(7Z,10Z,13Z,16Z,19Z)); catalyst: CDP-diacylglycerol--glycerol-3-phosphate 3-phosphatidyltransferase (Pgs1); EC 2.7.8.5
7. Water + PGP(16:0/22:5(7Z,10Z,13Z,16Z,19Z)) => PG(16:0/22:5(7Z,10Z,13Z,16Z,19Z)) + Phosphate; catalyst: Phosphatidylglycerophosphatase and protein-tyrosine phosphatase 1 (Ptpmt1)
8. CDP-DG(18:2(9Z,12Z)/18:2(9Z,12Z)) + PG(16:0/22:5(7Z,10Z,13Z,16Z,19Z)) => Cytidine monophosphate + CL(16:0/22:5(7Z,10Z,13Z,16Z,19Z)/18:2(9Z,12Z)/18:2(9Z,12Z)); catalyst: Cardiolipin synthase (CMP-forming) (Crls1)

Linked pathways
Glycolysis via Dihydroxyacetone phosphate